AGORA2 Acinetobacter baumannii WC A 694: Glycolysis/gluconeogenesis
Organism: Acinetobacter baumannii WC A 694
25 reactions and 34 genes.

reaction | equation | compartment | EC | gene rule | PMID
ALCD2x: alcohol dehydrogenase (ethanol) | Ethanol + NAD+ ⇌ Acetaldehyde + H+ + NADH | cytosol | 1.1.1.1, 1.1.1.71 | ACINWCA694_RS12580 or ACINWCA694_RS13290 or ACINWCA694_RS13550 or ACINWCA694_RS23320 or ACINWCA694_RS08400 | -
ALDD2x: Aldehyde Dehydrogenase (Acetaldehyde, NAD) | Acetaldehyde + H2O + NAD+ → Acetate + 2 H+ + NADH | cytosol | 1.2.1.3, 1.2.1.5 | ACINWCA694_RS20230 or ACINWCA694_RS13565 or ACINWCA694_RS19150 or ACINWCA694_RS21590 or ACINWCA694_RS17090 or ACINWCA694_RS15510 | -
ACS: Acetyl Coenzyme A Synthetase | Acetate + ATP + CoA → Acetyl-CoA + AMP + Diphosphate | cytosol | 6.2.1.1 | ACINWCA694_RS11965 | -
PDHbr: pyruvate dehydrogenase (dihydrolipoamide) reversible | S-Acetyldihydrolipoamide + CoA ⇌ Acetyl-CoA + dihydrolipoamide | cytosol | 2.3.1.12 | ACINWCA694_RS12060 or ACINWCA694_RS09085 | -
PDHc: pyruvate dehydrogenase (dihydrolipoamide dehydrogenase) | dihydrolipoamide + NAD+ → H+ + lipoamide + NADH | cytosol | 1.8.1.4 | ACINWCA694_RS06535 or ACINWCA694_RS23240 or ACINWCA694_RS09080 | -
THMPPC: Thiamin diphosphate carboxylase | Acetaldehyde + Thiamine diphosphate ⇌ Hydroxy ethyl Thiamin diphosphate | cytosol | - | ACINWCA694_RS21580 | -
ALDD8x: aldehyde dehydrogenase D glyceraldehyde NAD | D-Glyceraldehyde + H2O + NAD+ → D-glycerate + 2 H+ + NADH | cytosol | - | ACINWCA694_RS15510 or ACINWCA694_RS17090 or ACINWCA694_RS19150 or ACINWCA694_RS21590 or ACINWCA694_RS20230 or ACINWCA694_RS13565 | -
ENO: Enolase | D-Glycerate 2-phosphate ⇌ H2O + Phosphoenolpyruvate | cytosol | 4.2.1.11 | 903925.3.1578_3.peg | -
PYK: Pyruvate Kinase | ADP + H+ + Phosphoenolpyruvate → ATP + Pyruvate | cytosol | 2.7.1.40 | - | -
LDH_L: L-Lactate Dehydrogenase | L-lactate + NAD+ ⇌ H+ + NADH + Pyruvate | cytosol | 1.1.1.27 | ACINWCA694_RS17790 | -
PPS: phosphoenolpyruvate synthase | ATP + H2O + Pyruvate → AMP + 2 H+ + Phosphoenolpyruvate + phosphate | cytosol | 2.7.9.2 | ACINWCA694_RS13880 | -
FRUK: fructose-1-phosphate kinase | ATP + D-Fructose 1-phosphate → ADP + D-Fructose 1,6-bisphosphate + H+ | cytosol | 2.7.1.56 | ACINWCA694_RS12880 and unknown gene | -
FBA: Fructose-Bisphosphate Aldolase | D-Fructose 1,6-bisphosphate ⇌ Dihydroxyacetone phosphate + Glyceraldehyde 3-phosphate | cytosol | 4.1.2.13 | 903925.3.363_5.peg | -
TPI: Triose-Phosphate Isomerase | Dihydroxyacetone phosphate ⇌ Glyceraldehyde 3-phosphate | cytosol | 5.3.1.1 | 903925.3.3643_45.peg | -
GAPD: Glyceraldehyde-3-Phosphate Dehydrogenase | Glyceraldehyde 3-phosphate + NAD+ + phosphate ⇌ 3-Phospho-D-glyceroyl phosphate + H+ + NADH | cytosol | 1.2.1.12, 1.2.1.59 | 903925.3.2213_11.peg or 903925.3.3174_13.peg | -
GAPD_NADP: D-Glyceraldehyde-3-phosphate:NADP+ oxidoreductase(phosphorylating) | Glyceraldehyde 3-phosphate + NADP+ + phosphate ⇌ 3-Phospho-D-glyceroyl phosphate + H+ + NADPH | cytosol | 1.2.1.13, 1.2.1.59 | 903925.3.3174_13.peg or 903925.3.3478_15.peg | -
PGK: Phosphoglycerate Kinase | 3-Phospho-D-glycerate + ATP ⇌ 3-Phospho-D-glyceroyl phosphate + ADP | cytosol | 2.7.2.3 | 903925.3.361_30.peg | -
FBP: Fructose-Bisphosphatase | D-Fructose 1,6-bisphosphate + H2O → D-Fructose 6-phosphate + phosphate | cytosol | 3.1.3.11 | 903925.3.3539_8.peg | -
G6PI3: beta-D-Glucose 6-phosphate ketol-isomerase | beta-D-glucose 6-phosphate ⇌ D-Fructose 6-phosphate | cytosol | 5.3.1.9 | ACINWCA694_RS17765 | -
PGI: Glucose-6-Phosphate Isomerase | D-Glucose 6-phosphate ⇌ D-Fructose 6-phosphate | cytosol | 5.3.1.9 | 903925.3.2639_27.peg | -
PEPCK: Phosphoenolpyruvate Carboxykinase (GTP) | GTP + Oxaloacetate → CO2 + GDP + Phosphoenolpyruvate | cytosol | 4.1.1.32 | 903925.3.2676_21.peg | -
PFK_2: Phosphofructokinase | ATP + D-Tagatose 6-phosphate → ADP + H+ + D-Tagatose 1,6-biphosphate | cytosol | 2.7.1.11 | ACINWCA694_RS12880 and unknown gene | -
PGM: Phosphoglycerate Mutase | D-Glycerate 2-phosphate ⇌ 3-Phospho-D-glycerate | cytosol | 5.4.2.1, 5.4.2.11, 5.4.2.12 | ACINWCA694_RS05150 | -
PGMT: Phosphoglucomutase | D-Glucose 1-phosphate ⇌ D-Glucose 6-phosphate | cytosol | 5.4.2.2, 5.4.2.5, 5.4.2.8 | ACINWCA694_RS17440 | -
G6PI: alpha-D-Glucose 6-phosphate ketol-isomerase | D-Glucose 6-phosphate ⇌ beta-D-glucose 6-phosphate | cytosol | 5.3.1.9 | ACINWCA694_RS17765 | -

Genes: ACINWCA694_RS11965, ACINWCA694_RS12580, ACINWCA694_RS13290, ACINWCA694_RS13550, ACINWCA694_RS23320, ACINWCA694_RS08400, ACINWCA694_RS20230, ACINWCA694_RS13565, ACINWCA694_RS19150, ACINWCA694_RS21590, ACINWCA694_RS17090, ACINWCA694_RS15510, 903925.3.1578_3.peg, 903925.3.363_5.peg, 903925.3.3539_8.peg, ACINWCA694_RS12880, ACINWCA694_RS17765, 903925.3.2213_11.peg, 903925.3.3174_13.peg, 903925.3.3478_15.peg, ACINWCA694_RS17790, ACINWCA694_RS12060, ACINWCA694_RS09085, ACINWCA694_RS06535, ACINWCA694_RS23240, ACINWCA694_RS09080, 903925.3.2676_21.peg, 903925.3.2639_27.peg, 903925.3.361_30.peg, ACINWCA694_RS05150, ACINWCA694_RS17440, ACINWCA694_RS13880, ACINWCA694_RS21580, 903925.3.3643_45.peg